# Metabolic pathways - Nocardia gipuzkoensis (part 2 of 10)
KEGG pathway ngp01100
Organism: Nocardia gipuzkoensis (Prokaryotes > Bacteria > Actinomycetota > Nocardia)
Derived from the reference map by orthology, which does not show that the pathway is active here.
Only part of this genome's gene assignments is listed here.

Meromycolic acid biosynthesis, initiation and elongation FAS II (KasA) (module M00885, complete in this genome):
8. From the product of step 2: Very-long-chain acyl-[acyl-carrier protein] + Malonyl-[acyl-carrier protein] => Very-long-chain 3-oxoacyl-[acyl-carrier protein]. Very-long-chain acyl-[acyl-carrier protein] + Malonyl-[acyl-carrier protein] <=> Very-long-chain 3-oxoacyl-[acyl-carrier protein] + CO2 + Acyl-carrier protein (R13262, EC 2.3.1.293). Catalysed by meromycolic acid 3-oxoacyl-[acyl-carrier protein] synthase I: LTT66_00620, LTT66_03330, LTT66_09725, LTT66_13895.
9. Very-long-chain 3-oxoacyl-[acyl-carrier protein] => Very-long-chain (3R)-3-hydroxyacyl-[acyl-carrier protein]. Very-long-chain (3R)-3-hydroxyacyl-[acyl-carrier protein] + NADP+ <=> Very-long-chain 3-oxoacyl-[acyl-carrier protein] + NADPH + H+ (R13263, EC 1.1.1.-). Catalysed by meromycolic acid 3-oxoacyl-[acyl-carrier protein] reductase: LTT66_26265.
10. Very-long-chain (3R)-3-hydroxyacyl-[acyl-carrier protein] => Very-long-chain trans-2-enoyl-[acyl-carrier protein]. Very-long-chain (3R)-3-hydroxyacyl-[acyl-carrier protein] <=> Very-long-chain trans-2-enoyl-[acyl-carrier protein] + H2O (R13264, EC 4.2.1.-). Catalysed by meromycolic acid (3R)-3-hydroxyacyl-[acyl-carrier protein] dehydratase HadAB: LTT66_08445.
11. Very-long-chain trans-2-enoyl-[acyl-carrier protein] => Very-long-chain acyl-[acyl-carrier protein]. Very-long-chain acyl-[acyl-carrier protein] + NAD+ <=> Very-long-chain trans-2-enoyl-[acyl-carrier protein] + NADH + H+ (R13265, EC 1.3.1.118). Catalysed by meromycolic acid enoyl-[acyl-carrier protein] reductase: fabI.
12. From the product of step 2: Ultra-long-chain mono-unsaturated acyl-[acyl-carrier protein] + Malonyl-[acyl-carrier protein] <=> Ultra-long-chain mono-unsaturated 3-oxo-fatty acyl-[acyl-carrier protein]. Ultra-long-chain mono-unsaturated acyl-[acyl-carrier protein] + Malonyl-[acyl-carrier protein] <=> Ultra-long-chain mono-unsaturated 3-oxo-fatty acyl-[acyl-carrier protein] + CO2 + Acyl-carrier protein (R13266, EC 2.3.1.293). Catalysed by meromycolic acid 3-oxoacyl-[acyl-carrier protein] synthase I: LTT66_00620, LTT66_03330, LTT66_09725, LTT66_13895.
13. Ultra-long-chain mono-unsaturated 3-oxo-fatty acyl-[acyl-carrier protein] <=> Ultra-long-chain mono-unsaturated (3R)-3-hydroxyacyl-[acyl-carrier protein]. Ultra-long-chain mono-unsaturated (3R)-3-hydroxyacyl-[acyl-carrier protein] + NADP+ <=> Ultra-long-chain mono-unsaturated 3-oxo-fatty acyl-[acyl-carrier protein] + NADPH + H+ (R13267, EC 1.1.1.-). Catalysed by meromycolic acid 3-oxoacyl-[acyl-carrier protein] reductase: LTT66_26265.
14. Ultra-long-chain mono-unsaturated (3R)-3-hydroxyacyl-[acyl-carrier protein] <=> Ultra-long-chain mono-unsaturated trans-2-enoyl-[acyl-carrier protein]. Ultra-long-chain mono-unsaturated (3R)-3-hydroxyacyl-[acyl-carrier protein] <=> Ultra-long-chain mono-unsaturated trans-2-enoyl-[acyl-carrier protein] + H2O (R13268, EC 4.2.1.-). Catalysed by meromycolic acid (3R)-3-hydroxyacyl-[acyl-carrier protein] dehydratase HadAB: LTT66_08445.
15. Ultra-long-chain mono-unsaturated trans-2-enoyl-[acyl-carrier protein] <=> Ultra-long-chain mono-unsaturated acyl-[acyl-carrier protein]. Ultra-long-chain mono-unsaturated acyl-[acyl-carrier protein] + NAD+ <=> Ultra-long-chain mono-unsaturated trans-2-enoyl-[acyl-carrier protein] + NADH + H+ (R13269, EC 1.3.1.118). Catalysed by meromycolic acid enoyl-[acyl-carrier protein] reductase: fabI.

Tetrahydrofolate biosynthesis, GTP => THF (module M00126, complete in this genome):
1. GTP <=> Formamidopyrimidine nucleoside triphosphate. GTP + H2O <=> Formamidopyrimidine nucleoside triphosphate (R00428, EC 3.5.4.16). Catalysed by GTP cyclohydrolase IA: folE (LTT66_15035).
2. Formamidopyrimidine nucleoside triphosphate <=> 2,5-Diaminopyrimidine nucleoside triphosphate. Formamidopyrimidine nucleoside triphosphate + H2O <=> 2,5-Diaminopyrimidine nucleoside triphosphate + Formate (R05046, EC 3.5.4.16). Catalysed by GTP cyclohydrolase IA: folE.
3. 2,5-Diaminopyrimidine nucleoside triphosphate <=> 2,5-Diamino-6-(5'-triphosphoryl-3',4'-trihydroxy-2'-oxopentyl)-amino-4-oxopyrimidine (R05048, EC 3.5.4.16). Catalysed by GTP cyclohydrolase IA: folE.
4. 2,5-Diamino-6-(5'-triphosphoryl-3',4'-trihydroxy-2'-oxopentyl)-amino-4-oxopyrimidine <=> 7,8-Dihydroneopterin 3'-triphosphate. 7,8-Dihydroneopterin 3'-triphosphate + H2O <=> 2,5-Diamino-6-(5'-triphosphoryl-3',4'-trihydroxy-2'-oxopentyl)-amino-4-oxopyrimidine (R04639, EC 3.5.4.16). Catalysed by GTP cyclohydrolase IA: folE.
5. 7,8-Dihydroneopterin 3'-triphosphate <=> Dihydroneopterin phosphate. Reaction R04638.
6. Dihydroneopterin phosphate <=> 7,8-Dihydroneopterin. Reaction R04621.
* Alternative to steps 5-6: 7,8-Dihydroneopterin 3'-triphosphate <=> 7,8-Dihydroneopterin. 7,8-Dihydroneopterin 3'-triphosphate + 3 H2O <=> 7,8-Dihydroneopterin + 3 Orthophosphate (R04620, EC 3.1.3.1). Catalysed by alkaline phosphatase D: LTT66_02695, LTT66_25385, LTT66_33835.
7. 7,8-Dihydroneopterin <=> 6-(Hydroxymethyl)-7,8-dihydropterin. 7,8-Dihydroneopterin <=> Glycolaldehyde + 6-(Hydroxymethyl)-7,8-dihydropterin (R03504, EC 4.1.2.25). Catalysed by 7,8-dihydroneopterin aldolase/epimerase/oxygenase: folB (LTT66_15045).
8. 6-(Hydroxymethyl)-7,8-dihydropterin <=> 6-Hydroxymethyl-7,8-dihydropterin diphosphate. ATP + 6-(Hydroxymethyl)-7,8-dihydropterin <=> AMP + 6-Hydroxymethyl-7,8-dihydropterin diphosphate (R03503, EC 2.7.6.3). Catalysed by 2-amino-4-hydroxy-6-hydroxymethyldihydropteridine diphosphokinase: folK (LTT66_15050).
9. From the product of step 7: 6-(Hydroxymethyl)-7,8-dihydropterin <=> Dihydropteroate. 6-(Hydroxymethyl)-7,8-dihydropterin + 4-Aminobenzoate <=> Dihydropteroate + H2O (R03066, EC 2.5.1.15). Catalysed by dihydropteroate synthase: folP (LTT66_15040).
10. From the product of step 8: 6-Hydroxymethyl-7,8-dihydropterin diphosphate <=> Dihydropteroate. 6-Hydroxymethyl-7,8-dihydropterin diphosphate + 4-Aminobenzoate <=> Diphosphate + Dihydropteroate (R03067, EC 2.5.1.15). Catalysed by dihydropteroate synthase: folP.
11. Dihydropteroate <=> Dihydrofolate. ATP + Dihydropteroate + L-Glutamate <=> ADP + Orthophosphate + Dihydrofolate (R02237, EC 6.3.2.12, 6.3.2.17). Catalysed by dihydrofolate synthase / folylpolyglutamate synthase: LTT66_04470.
12. Dihydrofolate <=> Tetrahydrofolate. Tetrahydrofolate + NAD+ <=> Dihydrofolate + NADH + H+ (R00936, EC 1.5.1.3). Catalysed by dihydrofolate reductase: LTT66_17125. Alternatively: Tetrahydrofolate + NADP+ <=> Dihydrofolate + NADPH + H+ (R00939, EC 1.5.1.3). Catalysed by dihydrofolate reductase: LTT66_17125.

Pentose phosphate pathway (Pentose phosphate cycle) (module M00004, complete in this genome):
1. beta-D-Glucose 6-phosphate <=> D-Glucono-1,5-lactone 6-phosphate. beta-D-Glucose 6-phosphate + NADP+ <=> D-Glucono-1,5-lactone 6-phosphate + NADPH + H+ (R02736, EC 1.1.1.363, 1.1.1.49). Catalysed by glucose-6-phosphate 1-dehydrogenase: zwf (LTT66_25965). Alternatively: beta-D-Glucose 6-phosphate + NAD+ <=> D-Glucono-1,5-lactone 6-phosphate + NADH + H+ (R10907, EC 1.1.1.363). Catalysed by glucose-6-phosphate 1-dehydrogenase: zwf.
2. D-Glucono-1,5-lactone 6-phosphate <=> 6-Phospho-D-gluconate. D-Glucono-1,5-lactone 6-phosphate + H2O <=> 6-Phospho-D-gluconate (R02035, EC 3.1.1.31). Catalysed by 6-phosphogluconolactonase: pgl (LTT66_25955).
3. 6-Phospho-D-gluconate <=> D-Ribulose 5-phosphate. 6-Phospho-D-gluconate + NADP+ <=> D-Ribulose 5-phosphate + CO2 + NADPH + H+ (R01528, EC 1.1.1.44). Catalysed by 6-phosphogluconate dehydrogenase: gnd (LTT66_10585), gndA (LTT66_28515). Alternatively: 6-Phospho-D-gluconate + NAD+ <=> D-Ribulose 5-phosphate + CO2 + NADH + H+ (R10221, EC 1.1.1.343). Catalysed by 6-phosphogluconate dehydrogenase: gnd, gndA.
4. D-Ribulose 5-phosphate <=> D-Xylulose 5-phosphate. Reaction R01529 (rpe), as in step 13 of module M00165.
5. From the product of step 3: D-Ribulose 5-phosphate <=> D-Ribose 5-phosphate. Reaction R01056 (LTT66_04915, LTT66_09960), as in step 12 of module M00165.
6. D-Ribose 5-phosphate + D-Xylulose 5-phosphate <=> Sedoheptulose 7-phosphate + D-Glyceraldehyde 3-phosphate. Reaction R01641 (tkt), as in step 11 of module M00165.
7. Sedoheptulose 7-phosphate + D-Glyceraldehyde 3-phosphate <=> D-Erythrose 4-phosphate + D-Fructose 6-phosphate. Reaction R08575 (tal), as in step 9 of module M00165.
8. D-Erythrose 4-phosphate + D-Xylulose 5-phosphate <=> D-Fructose 6-phosphate + D-Glyceraldehyde 3-phosphate. Reaction R01067 (tkt), as in step 7 of module M00165.
9. D-Fructose 6-phosphate <=> alpha-D-Glucose 6-phosphate. alpha-D-Glucose 6-phosphate <=> D-Fructose 6-phosphate (R13199, EC 5.3.1.9). Catalysed by glucose-6-phosphate isomerase: pgi (LTT66_17220).
10. alpha-D-Glucose 6-phosphate <=> beta-D-Glucose 6-phosphate (R02739, EC 5.3.1.9). Catalysed by glucose-6-phosphate isomerase: pgi.

Valine/isoleucine biosynthesis, pyruvate => valine / 2-oxobutanoate => isoleucine (module M00019, complete in this genome):
1. Pyruvate <=> (S)-2-Acetolactate. (S)-2-Acetolactate + CO2 <=> 2 Pyruvate (R00226, EC 2.2.1.6). Catalysed by acetolactate synthase I/II/III large subunit: LTT66_10875, LTT66_22650, LTT66_27605; acetolactate synthase I/III small subunit: ilvN (LTT66_22655).
2. (S)-2-Acetolactate <=> 3-Hydroxy-3-methyl-2-oxobutanoic acid (R05071, EC 1.1.1.86). Catalysed by ketol-acid reductoisomerase: ilvC (LTT66_22660).
3. 3-Hydroxy-3-methyl-2-oxobutanoic acid => (R)-2,3-Dihydroxy-3-methylbutanoate. (R)-2,3-Dihydroxy-3-methylbutanoate + NADP+ <=> 3-Hydroxy-3-methyl-2-oxobutanoic acid + NADPH + H+ (R04440, EC 1.1.1.86). Catalysed by ketol-acid reductoisomerase: ilvC.
* Alternative to steps 2-3: (S)-2-Acetolactate => (R)-2,3-Dihydroxy-3-methylbutanoate. (R)-2,3-Dihydroxy-3-methylbutanoate + NADP+ <=> (S)-2-Acetolactate + NADPH + H+ (R04439, EC 1.1.1.86). Catalysed by ketol-acid reductoisomerase: ilvC.
4. (R)-2,3-Dihydroxy-3-methylbutanoate <=> 3-Methyl-2-oxobutanoic acid. (R)-2,3-Dihydroxy-3-methylbutanoate <=> 3-Methyl-2-oxobutanoic acid + H2O (R04441, EC 4.2.1.9). Catalysed by dihydroxy-acid dehydratase: ilvD (LTT66_05390), ilvD (LTT66_22640).
5. 3-Methyl-2-oxobutanoic acid <=> L-Valine. L-Valine + 2-Oxoglutarate <=> 3-Methyl-2-oxobutanoic acid + L-Glutamate (R01214, EC 2.6.1.42). Catalysed by branched-chain amino acid aminotransferase: LTT66_02855, LTT66_14325.
6. New starting compound: 2-Oxobutanoate <=> (S)-2-Aceto-2-hydroxybutanoate. Pyruvate + 2-Oxobutanoate <=> (S)-2-Aceto-2-hydroxybutanoate + CO2 (R08648, EC 2.2.1.6). Catalysed by acetolactate synthase I/II/III large subunit: LTT66_10875, LTT66_22650, LTT66_27605; acetolactate synthase I/III small subunit: ilvN.
7. (S)-2-Aceto-2-hydroxybutanoate <=> (R)-3-Hydroxy-3-methyl-2-oxopentanoate (R05069, EC 1.1.1.86). Catalysed by ketol-acid reductoisomerase: ilvC.
8. (R)-3-Hydroxy-3-methyl-2-oxopentanoate => (R)-2,3-Dihydroxy-3-methylpentanoate. (R)-2,3-Dihydroxy-3-methylpentanoate + NADP+ <=> (R)-3-Hydroxy-3-methyl-2-oxopentanoate + NADPH + H+ (R05068, EC 1.1.1.86). Catalysed by ketol-acid reductoisomerase: ilvC.
9. (R)-2,3-Dihydroxy-3-methylpentanoate <=> (S)-3-Methyl-2-oxopentanoic acid. (R)-2,3-Dihydroxy-3-methylpentanoate <=> (S)-3-Methyl-2-oxopentanoic acid + H2O (R05070, EC 4.2.1.9). Catalysed by dihydroxy-acid dehydratase: ilvD.
10. (S)-3-Methyl-2-oxopentanoic acid <=> L-Isoleucine. L-Isoleucine + 2-Oxoglutarate <=> (S)-3-Methyl-2-oxopentanoic acid + L-Glutamate (R02199, EC 2.6.1.42). Catalysed by branched-chain amino acid aminotransferase: LTT66_02855, LTT66_14325.

De novo purine biosynthesis, PRPP + glutamine => IMP (module M00048, complete in this genome):
1. 5-Phospho-alpha-D-ribose 1-diphosphate + L-Glutamine <=> 5-Phosphoribosylamine. 5-Phosphoribosylamine + Diphosphate + L-Glutamate <=> L-Glutamine + 5-Phospho-alpha-D-ribose 1-diphosphate + H2O (R01072, EC 2.4.2.14). Catalysed by amidophosphoribosyltransferase: purF (LTT66_16045).
2. 5-Phosphoribosylamine <=> 5'-Phosphoribosylglycinamide. ATP + 5-Phosphoribosylamine + Glycine <=> ADP + Orthophosphate + 5'-Phosphoribosylglycinamide (R04144, EC 6.3.4.13). Catalysed by phosphoribosylamine---glycine ligase: purD (LTT66_15895).
3. 5'-Phosphoribosylglycinamide <=> 5'-Phosphoribosyl-N-formylglycinamide. 10-Formyltetrahydrofolate + 5'-Phosphoribosylglycinamide <=> Tetrahydrofolate + 5'-Phosphoribosyl-N-formylglycinamide (R04325, EC 2.1.2.2). Catalysed by phosphoribosylglycinamide formyltransferase 1: purN (LTT66_17305), LTT66_30090.
4. 5'-Phosphoribosyl-N-formylglycinamide <=> 2-(Formamido)-N1-(5'-phosphoribosyl)acetamidine. ATP + 5'-Phosphoribosyl-N-formylglycinamide + L-Glutamine + H2O <=> ADP + Orthophosphate + 2-(Formamido)-N1-(5'-phosphoribosyl)acetamidine + L-Glutamate (R04463, EC 6.3.5.3). Catalysed by phosphoribosylformylglycinamidine synthase subunit PurS: purS (LTT66_15980); phosphoribosylformylglycinamidine synthase subunit PurQ / glutaminase: purQ (LTT66_15985); phosphoribosylformylglycinamidine synthase subunit PurL: purL (LTT66_16010).
5. 2-(Formamido)-N1-(5'-phosphoribosyl)acetamidine <=> Aminoimidazole ribotide. ATP + 2-(Formamido)-N1-(5'-phosphoribosyl)acetamidine <=> ADP + Orthophosphate + Aminoimidazole ribotide (R04208, EC 6.3.3.1). Catalysed by phosphoribosylformylglycinamidine cyclo-ligase: purM (LTT66_16075).
6. Aminoimidazole ribotide <=> 5-Carboxyamino-1-(5-phospho-D-ribosyl)imidazole. ATP + Aminoimidazole ribotide + HCO3- <=> ADP + Orthophosphate + 5-Carboxyamino-1-(5-phospho-D-ribosyl)imidazole (R07404, EC 6.3.4.18). Catalysed by 5-(carboxyamino)imidazole ribonucleotide synthase: LTT66_06450.
7. 5-Carboxyamino-1-(5-phospho-D-ribosyl)imidazole <=> 1-(5-Phospho-D-ribosyl)-5-amino-4-imidazolecarboxylate (R07405, EC 5.4.99.18). Catalysed by 5-(carboxyamino)imidazole ribonucleotide mutase: purE (LTT66_06445).
8. 1-(5-Phospho-D-ribosyl)-5-amino-4-imidazolecarboxylate <=> 1-(5'-Phosphoribosyl)-5-amino-4-(N-succinocarboxamide)-imidazole. ATP + 1-(5-Phospho-D-ribosyl)-5-amino-4-imidazolecarboxylate + L-Aspartate <=> ADP + Orthophosphate + 1-(5'-Phosphoribosyl)-5-amino-4-(N-succinocarboxamide)-imidazole (R04591, EC 6.3.2.6). Catalysed by phosphoribosylaminoimidazole-succinocarboxamide synthase: LTT66_04950.
9. 1-(5'-Phosphoribosyl)-5-amino-4-(N-succinocarboxamide)-imidazole <=> 1-(5'-Phosphoribosyl)-5-amino-4-imidazolecarboxamide. 1-(5'-Phosphoribosyl)-5-amino-4-(N-succinocarboxamide)-imidazole <=> Fumarate + 1-(5'-Phosphoribosyl)-5-amino-4-imidazolecarboxamide (R04559, EC 4.3.2.2). Catalysed by adenylosuccinate lyase: purB (LTT66_15915).
10. 1-(5'-Phosphoribosyl)-5-amino-4-imidazolecarboxamide <=> 1-(5'-Phosphoribosyl)-5-formamido-4-imidazolecarboxamide. 10-Formyltetrahydrofolate + 1-(5'-Phosphoribosyl)-5-amino-4-imidazolecarboxamide <=> Tetrahydrofolate + 1-(5'-Phosphoribosyl)-5-formamido-4-imidazolecarboxamide (R04560, EC 2.1.2.3). Catalysed by phosphoribosylaminoimidazolecarboxamide formyltransferase / IMP cyclohydrolase: purH (LTT66_17310).
11. 1-(5'-Phosphoribosyl)-5-formamido-4-imidazolecarboxamide <=> IMP. IMP + H2O <=> 1-(5'-Phosphoribosyl)-5-formamido-4-imidazolecarboxamide (R01127, EC 3.5.4.10). Catalysed by phosphoribosylaminoimidazolecarboxamide formyltransferase / IMP cyclohydrolase: purH.

Glycolysis (Embden-Meyerhof pathway), glucose => pyruvate (module M00001, complete in this genome):
1. alpha-D-Glucose <=> alpha-D-Glucose 6-phosphate. ATP + alpha-D-Glucose <=> ADP + alpha-D-Glucose 6-phosphate (R01786, EC 2.7.1.2). Catalysed by glucokinase: LTT66_02670, LTT66_04880, LTT66_08905, LTT66_09280. Alternatively: Polyphosphate + alpha-D-Glucose <=> Polyphosphate + alpha-D-Glucose 6-phosphate (R02189, EC 2.7.1.63). Catalysed by polyphosphate glucokinase: LTT66_24720.
2. alpha-D-Glucose 6-phosphate <=> D-Fructose 6-phosphate. Reaction R13199 (pgi), as in step 9 of module M00004.
3. D-Fructose 6-phosphate <=> D-Fructose 1,6-bisphosphate. ATP + D-Fructose 6-phosphate <=> ADP + D-Fructose 1,6-bisphosphate (R00756, EC 2.7.1.11). Catalysed by 6-phosphofructokinase 2: LTT66_32370; ATP-dependent phosphofructokinase / diphosphate-dependent phosphofructokinase: LTT66_22590.
4. D-Fructose 1,6-bisphosphate <=> Glycerone phosphate + D-Glyceraldehyde 3-phosphate. Reaction R01068 (LTT66_09295, fbaA), as in step 5 of module M00165.
5. Glycerone phosphate <=> D-Glyceraldehyde 3-phosphate. Reaction R01015 (tpiA), as in step 4 of module M00165.
6. D-Glyceraldehyde 3-phosphate <=> 3-Phospho-D-glyceroyl phosphate. Reaction R01061 (gap, LTT66_30595), as in step 3 of module M00165.
7. 3-Phospho-D-glyceroyl phosphate <=> 3-Phospho-D-glycerate. Reaction R01512 (LTT66_25885), as in step 2 of module M00165.
8. 3-Phospho-D-glycerate <=> 2-Phospho-D-glycerate. 2-Phospho-D-glycerate <=> 3-Phospho-D-glycerate (R01518, EC 5.4.2.11). Catalysed by 2,3-bisphosphoglycerate-dependent phosphoglycerate mutase: LTT66_08900, LTT66_30095.
9. 2-Phospho-D-glycerate <=> Phosphoenolpyruvate. 2-Phospho-D-glycerate <=> Phosphoenolpyruvate + H2O (R00658, EC 4.2.1.11). Catalysed by enolase 1/2/3: eno (LTT66_17855).
10. Phosphoenolpyruvate <=> Pyruvate. ATP + Pyruvate <=> ADP + Phosphoenolpyruvate (R00200, EC 2.7.1.40). Catalysed by pyruvate kinase: pyk (LTT66_01805).

Histidine biosynthesis, PRPP => histidine (module M00026, complete in this genome):
1. 5-Phospho-alpha-D-ribose 1-diphosphate <=> 1-(5-Phospho-D-ribosyl)-ATP. 1-(5-Phospho-D-ribosyl)-ATP + Diphosphate <=> ATP + 5-Phospho-alpha-D-ribose 1-diphosphate (R01071, EC 2.4.2.17). Catalysed by ATP phosphoribosyltransferase: hisG (LTT66_26980).
2. 1-(5-Phospho-D-ribosyl)-ATP <=> Phosphoribosyl-AMP. 1-(5-Phospho-D-ribosyl)-ATP + H2O <=> Phosphoribosyl-AMP + Diphosphate (R04035, EC 3.6.1.31). Catalysed by phosphoribosyl-ATP pyrophosphohydrolase: LTT66_26975.
3. Phosphoribosyl-AMP <=> 5-(5-Phospho-D-ribosylaminoformimino)-1-(5-phosphoribosyl)-imidazole-4-carboxamide. Phosphoribosyl-AMP + H2O <=> 5-(5-Phospho-D-ribosylaminoformimino)-1-(5-phosphoribosyl)-imidazole-4-carboxamide (R04037, EC 3.5.4.19). Catalysed by phosphoribosyl-AMP cyclohydrolase: hisI (LTT66_01880).
4. 5-(5-Phospho-D-ribosylaminoformimino)-1-(5-phosphoribosyl)-imidazole-4-carboxamide <=> N-(5'-Phospho-D-1'-ribulosylformimino)-5-amino-1-(5''-phospho-D-ribosyl)-4-imidazolecarboxamide (R04640, EC 5.3.1.16). Catalysed by phosphoribosyl isomerase A: priA (LTT66_01900).
5. N-(5'-Phospho-D-1'-ribulosylformimino)-5-amino-1-(5''-phospho-D-ribosyl)-4-imidazolecarboxamide <=> D-erythro-1-(Imidazol-4-yl)glycerol 3-phosphate. N-(5'-Phospho-D-1'-ribulosylformimino)-5-amino-1-(5''-phospho-D-ribosyl)-4-imidazolecarboxamide + L-Glutamine <=> D-erythro-1-(Imidazol-4-yl)glycerol 3-phosphate + 1-(5'-Phosphoribosyl)-5-amino-4-imidazolecarboxamide + L-Glutamate (R04558, EC 4.3.2.10). Catalysed by imidazole glycerol-phosphate synthase subunit HisF: hisF (LTT66_01890); imidazole glycerol-phosphate synthase subunit HisH: hisH (LTT66_01925).
6. D-erythro-1-(Imidazol-4-yl)glycerol 3-phosphate <=> 3-(Imidazol-4-yl)-2-oxopropyl phosphate. D-erythro-1-(Imidazol-4-yl)glycerol 3-phosphate <=> 3-(Imidazol-4-yl)-2-oxopropyl phosphate + H2O (R03457, EC 4.2.1.19). Catalysed by imidazoleglycerol-phosphate dehydratase: hisB (LTT66_01930).
7. 3-(Imidazol-4-yl)-2-oxopropyl phosphate <=> L-Histidinol phosphate. L-Histidinol phosphate + 2-Oxoglutarate <=> 3-(Imidazol-4-yl)-2-oxopropyl phosphate + L-Glutamate (R03243, EC 2.6.1.9). Catalysed by histidinol-phosphate aminotransferase: LTT66_01935, cobC (LTT66_03245), LTT66_10890, hisC (LTT66_13840).
8. L-Histidinol phosphate <=> L-Histidinol. L-Histidinol phosphate + H2O <=> L-Histidinol + Orthophosphate (R03013, EC 3.1.3.15). Catalysed by histidinol-phosphatase: hisN (LTT66_20850).
9. L-Histidinol <=> L-Histidinal. L-Histidinol + NAD+ <=> L-Histidinal + NADH + H+ (R03012, EC 1.1.1.23). Catalysed by histidinol dehydrogenase: hisD (LTT66_01940).
10. L-Histidinal <=> L-Histidine. L-Histidinal + H2O + NAD+ <=> L-Histidine + NADH + H+ (R01163, EC 1.1.1.23). Catalysed by histidinol dehydrogenase: hisD.

Lysine biosynthesis, succinyl-DAP pathway, aspartate => lysine (module M00016, complete in this genome):
1. L-Aspartate <=> 4-Phospho-L-aspartate. ATP + L-Aspartate <=> ADP + 4-Phospho-L-aspartate (R00480, EC 2.7.2.4). Catalysed by aspartate kinase: LTT66_14305.
2. 4-Phospho-L-aspartate <=> L-Aspartate 4-semialdehyde. L-Aspartate 4-semialdehyde + Orthophosphate + NADP+ <=> 4-Phospho-L-aspartate + NADPH + H+ (R02291, EC 1.2.1.11). Catalysed by aspartate-semialdehyde dehydrogenase: LTT66_14310.
3. L-Aspartate 4-semialdehyde <=> (2S,4S)-4-Hydroxy-2,3,4,5-tetrahydrodipicolinate. L-Aspartate 4-semialdehyde + Pyruvate <=> (2S,4S)-4-Hydroxy-2,3,4,5-tetrahydrodipicolinate + H2O (R10147, EC 4.3.3.7). Catalysed by 4-hydroxy-tetrahydrodipicolinate synthase: dapA (LTT66_00475), dapA (LTT66_24090), LTT66_32760.
4. (2S,4S)-4-Hydroxy-2,3,4,5-tetrahydrodipicolinate <=> 2,3,4,5-Tetrahydrodipicolinate. 2,3,4,5-Tetrahydrodipicolinate + NAD+ + H2O <=> (2S,4S)-4-Hydroxy-2,3,4,5-tetrahydrodipicolinate + NADH + H+ (R04198, EC 1.17.1.8). Catalysed by 4-hydroxy-tetrahydrodipicolinate reductase: dapB (LTT66_24050), LTT66_30530. Alternatively: 2,3,4,5-Tetrahydrodipicolinate + NADP+ + H2O <=> (2S,4S)-4-Hydroxy-2,3,4,5-tetrahydrodipicolinate + NADPH + H+ (R04199, EC 1.17.1.8). Catalysed by 4-hydroxy-tetrahydrodipicolinate reductase: dapB, LTT66_30530.
5. 2,3,4,5-Tetrahydrodipicolinate <=> N-Succinyl-2-L-amino-6-oxoheptanedioate. Succinyl-CoA + 2,3,4,5-Tetrahydrodipicolinate + H2O <=> CoA + N-Succinyl-2-L-amino-6-oxoheptanedioate (R04365, EC 2.3.1.117). Catalysed by 2,3,4,5-tetrahydropyridine-2,6-dicarboxylate N-succinyltransferase: dapD (LTT66_19095).
6. N-Succinyl-2-L-amino-6-oxoheptanedioate <=> N-Succinyl-LL-2,6-diaminoheptanedioate. N-Succinyl-LL-2,6-diaminoheptanedioate + 2-Oxoglutarate <=> N-Succinyl-2-L-amino-6-oxoheptanedioate + L-Glutamate (R04475, EC 2.6.1.17). Catalysed by acetylornithine/N-succinyldiaminopimelate aminotransferase: LTT66_01385; N-succinyldiaminopimelate aminotransferase: LTT66_16400.
7. N-Succinyl-LL-2,6-diaminoheptanedioate <=> LL-2,6-Diaminoheptanedioate. N-Succinyl-LL-2,6-diaminoheptanedioate + H2O <=> Succinate + LL-2,6-Diaminoheptanedioate (R02734, EC 3.5.1.18). Catalysed by succinyl-diaminopimelate desuccinylase: dapE (LTT66_19100).
8. LL-2,6-Diaminoheptanedioate <=> meso-2,6-Diaminoheptanedioate (R02735, EC 5.1.1.7). Catalysed by diaminopimelate epimerase: dapF (LTT66_24305).
9. meso-2,6-Diaminoheptanedioate <=> L-Lysine. meso-2,6-Diaminoheptanedioate <=> L-Lysine + CO2 (R00451, EC 4.1.1.20). Catalysed by diaminopimelate decarboxylase: lysA (LTT66_05115), lysA (LTT66_06145), LTT66_17815, LTT66_35545.

Cobalamin biosynthesis, cobyrinate a,c-diamide => cobalamin (module M00122, complete in this genome):
1. Cob(II)yrinate a,c diamide <=> Adenosyl cobyrinate a,c diamide. 2 ATP + 2 Cob(II)yrinate a,c diamide + [Reduced NADPH---hemoprotein reductase] <=> 2 Triphosphate + 2 Adenosyl cobyrinate a,c diamide + [Oxidized NADPH---hemoprotein reductase] (R12184, EC 2.5.1.17). Catalysed by cob(I)alamin adenosyltransferase: LTT66_06040; cob(I)alamin adenosyltransferase: cobO (LTT66_23700).
2. Adenosyl cobyrinate a,c diamide <=> Adenosyl cobyrinate hexaamide. Adenosyl cobyrinate a,c diamide + 4 L-Glutamine + 4 ATP + 4 H2O <=> Adenosyl cobyrinate hexaamide + 4 L-Glutamate + 4 Orthophosphate + 4 ADP (R05225, EC 6.3.5.10). Catalysed by adenosylcobyric acid synthase: LTT66_23660.
3. Adenosyl cobyrinate hexaamide <=> Adenosyl cobinamide. ATP + Adenosyl cobyrinate hexaamide + (R)-1-Aminopropan-2-ol <=> ADP + Orthophosphate + Adenosyl cobinamide (R07302, EC 6.3.1.10). Catalysed by adenosylcobinamide-phosphate synthase: LTT66_03260.
4. Adenosyl cobinamide <=> Adenosyl cobinamide phosphate. Adenosyl cobinamide + ATP <=> Adenosyl cobinamide phosphate + ADP (R05221, EC 2.7.1.156). Catalysed by adenosylcobinamide kinase / adenosylcobinamide-phosphate guanylyltransferase: cobU (LTT66_02835). Alternatively: Adenosyl cobinamide + GTP <=> Adenosyl cobinamide phosphate + GDP (R06558, EC 2.7.1.156). Catalysed by adenosylcobinamide kinase / adenosylcobinamide-phosphate guanylyltransferase: cobU.
* Alternative to steps 3-4: Adenosyl cobyrinate hexaamide <=> Adenosyl cobinamide phosphate. Adenosyl cobyrinate hexaamide + D-1-Aminopropan-2-ol O-phosphate + ATP <=> Adenosyl cobinamide phosphate + ADP + Orthophosphate (R06529, EC 6.3.1.10). Catalysed by adenosylcobinamide-phosphate synthase: LTT66_03260.
5. Adenosyl cobinamide phosphate <=> Adenosine-GDP-cobinamide. Adenosyl cobinamide phosphate + GTP <=> Adenosine-GDP-cobinamide + Diphosphate (R05222, EC 2.7.7.62). Catalysed by adenosylcobinamide kinase / adenosylcobinamide-phosphate guanylyltransferase: cobU.
6. New starting compound: Dimethylbenzimidazole <=> N1-(5-Phospho-alpha-D-ribosyl)-5,6-dimethylbenzimidazole. Nicotinate D-ribonucleotide + Dimethylbenzimidazole <=> Nicotinate + N1-(5-Phospho-alpha-D-ribosyl)-5,6-dimethylbenzimidazole + H+ (R04148, EC 2.4.2.21). Catalysed by nicotinate-nucleotide--dimethylbenzimidazole phosphoribosyltransferase: cobT (LTT66_02840).
7. N1-(5-Phospho-alpha-D-ribosyl)-5,6-dimethylbenzimidazole <=> alpha-Ribazole. N1-(5-Phospho-alpha-D-ribosyl)-5,6-dimethylbenzimidazole + H2O <=> alpha-Ribazole + Orthophosphate (R04594, EC 3.1.3.73). Catalysed by ribonuclease H / adenosylcobalamin/alpha-ribazole phosphatase: LTT66_03225.
8. Adenosine-GDP-cobinamide + alpha-Ribazole <=> Cobamide coenzyme. Cobamide coenzyme + GMP <=> Adenosine-GDP-cobinamide + alpha-Ribazole (R05223, EC 2.7.8.26). Catalysed by adenosylcobinamide-GDP ribazoletransferase: LTT66_02845.

Gluconeogenesis, oxaloacetate => fructose-6P (module M00003, complete in this genome):
1. Oxaloacetate <=> Phosphoenolpyruvate. GTP + Oxaloacetate <=> GDP + Phosphoenolpyruvate + CO2 (R00431, EC 4.1.1.32). Catalysed by phosphoenolpyruvate carboxykinase (GTP): LTT66_10700, LTT66_29235. Alternatively: ITP + Oxaloacetate <=> IDP + Phosphoenolpyruvate + CO2 (R00726, EC 4.1.1.32). Catalysed by phosphoenolpyruvate carboxykinase (GTP): LTT66_10700, LTT66_29235.
2. Phosphoenolpyruvate <=> 2-Phospho-D-glycerate. Reaction R00658 (eno), as in step 9 of module M00001.
3. 2-Phospho-D-glycerate <=> 3-Phospho-D-glycerate. Reaction R01518 (LTT66_08900, LTT66_30095), as in step 8 of module M00001.
4. 3-Phospho-D-glycerate <=> 3-Phospho-D-glyceroyl phosphate. Reaction R01512 (LTT66_25885), as in step 2 of module M00165.
5. 3-Phospho-D-glyceroyl phosphate <=> D-Glyceraldehyde 3-phosphate. Reaction R01061 (gap, LTT66_30595), as in step 3 of module M00165.
6. D-Glyceraldehyde 3-phosphate <=> Glycerone phosphate. Reaction R01015 (tpiA), as in step 4 of module M00165.
7. Glycerone phosphate + D-Glyceraldehyde 3-phosphate <=> D-Fructose 1,6-bisphosphate. Reaction R01068 (LTT66_09295, fbaA), as in step 5 of module M00165.
8. D-Fructose 1,6-bisphosphate <=> D-Fructose 6-phosphate. Reaction R00762 (LTT66_30305, glpX), as in step 6 of module M00165.

C5 isoprenoid biosynthesis, non-mevalonate pathway (module M00096, complete in this genome):
1. D-Glyceraldehyde 3-phosphate + Pyruvate <=> 1-Deoxy-D-xylulose 5-phosphate. Pyruvate + D-Glyceraldehyde 3-phosphate <=> 1-Deoxy-D-xylulose 5-phosphate + CO2 (R05636, EC 2.2.1.7). Catalysed by 1-deoxy-D-xylulose-5-phosphate synthase: dxs (LTT66_24815).
2. 1-Deoxy-D-xylulose 5-phosphate <=> 2-C-Methyl-D-erythritol 4-phosphate. 2-C-Methyl-D-erythritol 4-phosphate + NADP+ <=> 1-Deoxy-D-xylulose 5-phosphate + NADPH + H+ (R05688, EC 1.1.1.267). Catalysed by 1-deoxy-D-xylulose-5-phosphate reductoisomerase: dxr (LTT66_23440).
3. 2-C-Methyl-D-erythritol 4-phosphate <=> 4-(Cytidine 5'-diphospho)-2-C-methyl-D-erythritol. 2-C-Methyl-D-erythritol 4-phosphate + CTP <=> 4-(Cytidine 5'-diphospho)-2-C-methyl-D-erythritol + Diphosphate (R05633, EC 2.7.7.60). Catalysed by 2-C-methyl-D-erythritol 4-phosphate cytidylyltransferase: ispD (LTT66_15220).
4. 4-(Cytidine 5'-diphospho)-2-C-methyl-D-erythritol <=> 2-Phospho-4-(cytidine 5'-diphospho)-2-C-methyl-D-erythritol. 4-(Cytidine 5'-diphospho)-2-C-methyl-D-erythritol + ATP <=> 2-Phospho-4-(cytidine 5'-diphospho)-2-C-methyl-D-erythritol + ADP (R05634, EC 2.7.1.148). Catalysed by 4-diphosphocytidyl-2-C-methyl-D-erythritol kinase: LTT66_17625.
5. 2-Phospho-4-(cytidine 5'-diphospho)-2-C-methyl-D-erythritol <=> 2-C-Methyl-D-erythritol 2,4-cyclodiphosphate. 2-Phospho-4-(cytidine 5'-diphospho)-2-C-methyl-D-erythritol <=> 2-C-Methyl-D-erythritol 2,4-cyclodiphosphate + CMP (R05637, EC 4.6.1.12). Catalysed by 2-C-methyl-D-erythritol 2,4-cyclodiphosphate synthase: ispF (LTT66_15225).
